One subsystem of Generated by homology with MetaCyc database (JunGeng/Microbiota-D3), a genome-scale metabolic model of Bacteroides fragilis YCH46: 6 reactions and 9 genes.

reaction | equation | compartment | EC | gene rule | PMID
carbonic anhydrase;carbonate dehydratase;beta-carbonic anhydrase | hydrogencarbonate + H+ ⇌ CO2 + H2O | system | 4.2.1.1 | YP_100564.1 | 2433278
malonic semialdehyde reductase;malonate semialdehyde reductase;3-hydroxypropionate:NADP+ oxidoreductase | 3-oxopropanoate + NADPH + H+ → 3-hydroxypropanoate + NADP+ | system | 1.1.1.298 | YP_098943.1 | -
biotin carboxylase;Biotin carboxylase | ATP + hydrogencarbonate + a [BCCP dimer]-N6-biotinyl-L-lysine → ADP + H+ + phosphate + a [BCCP dimer]-N6-carboxybiotinyl-L-lysine | system | 6.3.4.14 | YP_100806.1 | -
propionyl-CoA carboxylase;propionyl CoA carboxylase | ATP + hydrogencarbonate + propanoyl-CoA ⇌ ADP + (S)-methylmalonyl-CoA + H+ + phosphate | system | 6.4.1.3 | YP_098893.1 or YP_100567.1 or YP_100808.1 | -
methylmalonyl-CoA epimerase;DL-methylmalonyl-CoA racemase;methylmalonyl CoA epimerase | (R)-methylmalonyl-CoA ⇌ (S)-methylmalonyl-CoA | system | 5.1.99.1 | YP_100566.1 | -
methylmalonyl-CoA mutase | (R)-methylmalonyl-CoA ⇌ succinyl-CoA | system | 5.4.99.2 | YP_101076.1 or YP_101077.1 | -

Genes: YP_100564.1, YP_098943.1, YP_100806.1, YP_098893.1, YP_100567.1, YP_100808.1, YP_101076.1, YP_101077.1, YP_100566.1

Subsystem: 3-hydroxypropanoate cycle